AGORA 1.03 Citrobacter youngae ATCC 29220: Peptide metabolism
Organism: Citrobacter youngae ATCC 29220
18 reactions and 9 genes.

- L-alanyl-L-aspartate + Water <-> L-alanine + L-aspartate(1-) in the cytosol. Hydrolysis of L-alanyl-L-aspartate, encoded by 500640.5.peg.2500 or 500640.5.peg.2592 or 500640.5.peg.2734 or 500640.5.peg.2776 or 500640.5.peg.3334 or (500640.5.peg.3434 and 500640.5.peg.3847) or 500640.5.peg.632 or 500640.5.peg.968.
- L-alanyl-L-glutamine + Water <-> L-alanine + L-glutamine in the cytosol. Hydrolysis of L-alanyl-L-glutamine, encoded by 500640.5.peg.2500 or 500640.5.peg.2592 or 500640.5.peg.2734 or 500640.5.peg.2776 or 500640.5.peg.3334 or (500640.5.peg.3434 and 500640.5.peg.3847) or 500640.5.peg.632 or 500640.5.peg.968.
- L-alanyl-L-glutamate + Water <-> L-alanine + L-glutamate(1-) in the cytosol. Hydrolysis of L-alanyl-L-glutamate, encoded by 500640.5.peg.2500 or 500640.5.peg.2592 or 500640.5.peg.2734 or 500640.5.peg.2776 or 500640.5.peg.3334 or (500640.5.peg.3434 and 500640.5.peg.3847) or 500640.5.peg.632 or 500640.5.peg.968.
- L-alanylglycine + Water <-> L-alanine + Glycine in the cytosol. Hydrolysis of L-alanylglycine, encoded by 500640.5.peg.2500 or 500640.5.peg.2592 or 500640.5.peg.2734 or 500640.5.peg.2776 or 500640.5.peg.3334 or (500640.5.peg.3434 and 500640.5.peg.3847) or 500640.5.peg.632 or 500640.5.peg.968.
- L-alanyl-L-histidine + Water <-> L-alanine + L-histidine in the cytosol. Hydrolysis of L-alanyl-L-histidine, encoded by 500640.5.peg.2500 or 500640.5.peg.2592 or 500640.5.peg.2734 or 500640.5.peg.2776 or 500640.5.peg.3334 or (500640.5.peg.3434 and 500640.5.peg.3847) or 500640.5.peg.632 or 500640.5.peg.968.
- L-alanyl-L-leucine + Water <-> L-alanine + L-leucine in the cytosol. Hydrolysis of L-alanyl-L-leucine, encoded by 500640.5.peg.2500 or 500640.5.peg.2592 or 500640.5.peg.2734 or 500640.5.peg.2776 or 500640.5.peg.3334 or (500640.5.peg.3434 and 500640.5.peg.3847) or 500640.5.peg.632 or 500640.5.peg.968.
- L-alanyl-L-threonine + Water <-> L-alanine + L-threonine in the cytosol. Hydrolysis of L-alanyl-L-threonine, encoded by 500640.5.peg.2500 or 500640.5.peg.2592 or 500640.5.peg.2734 or 500640.5.peg.2776 or 500640.5.peg.3334 or (500640.5.peg.3434 and 500640.5.peg.3847) or 500640.5.peg.632 or 500640.5.peg.968.
- Water + L-methionyl-L-alanine <-> L-alanine + L-methionine in the cytosol. Hydrolysis of L-methionyl-L-alanine, encoded by 500640.5.peg.2500 or 500640.5.peg.2592 or 500640.5.peg.2734 or 500640.5.peg.2776 or 500640.5.peg.3334 or (500640.5.peg.3434 and 500640.5.peg.3847) or 500640.5.peg.632 or 500640.5.peg.968.
- Glycyl-L-methionine + Water <-> Glycine + L-methionine in the cytosol. Hydrolysis of Glycyl-L-methionine, encoded by 500640.5.peg.2500 or 500640.5.peg.2592 or 500640.5.peg.2734 or 500640.5.peg.2776 or 500640.5.peg.3334 or (500640.5.peg.3434 and 500640.5.peg.3847) or 500640.5.peg.632 or 500640.5.peg.968.
- Glycyl-L-asparagine + Water <-> L-asparagine + Glycine in the cytosol. Hydrolysis of Glycyl-L-asparagine, encoded by 500640.5.peg.2500 or 500640.5.peg.2592 or 500640.5.peg.2734 or 500640.5.peg.2776 or 500640.5.peg.3334 or (500640.5.peg.3434 and 500640.5.peg.3847) or 500640.5.peg.632 or 500640.5.peg.968.
- Glycyl-L-aspartate + Water <-> L-aspartate(1-) + Glycine in the cytosol. Hydrolysis of Glycyl-L-aspartate, encoded by 500640.5.peg.2500 or 500640.5.peg.2592 or 500640.5.peg.2734 or 500640.5.peg.2776 or 500640.5.peg.3334 or (500640.5.peg.3434 and 500640.5.peg.3847) or 500640.5.peg.632 or 500640.5.peg.968.
- Glycyl-L-glutamine + Water <-> L-glutamine + Glycine in the cytosol. Hydrolysis of Glycyl-L-glutamine, encoded by 500640.5.peg.2500 or 500640.5.peg.2592 or 500640.5.peg.2734 or 500640.5.peg.2776 or 500640.5.peg.3334 or (500640.5.peg.3434 and 500640.5.peg.3847) or 500640.5.peg.632 or 500640.5.peg.968.
- Glycyl-L-glutamate + Water <-> L-glutamate(1-) + Glycine in the cytosol. Hydrolysis of Glycyl-L-glutamate, encoded by 500640.5.peg.2500 or 500640.5.peg.2592 or 500640.5.peg.2734 or 500640.5.peg.2776 or 500640.5.peg.3334 or (500640.5.peg.3434 and 500640.5.peg.3847) or 500640.5.peg.632 or 500640.5.peg.968.
- Glycylleucine + Water <-> Glycine + L-leucine in the cytosol. Hydrolysis of Glycylleucine (EC 3.4.11.2), encoded by 500640.5.peg.2500 or 500640.5.peg.2592 or 500640.5.peg.2734 or 500640.5.peg.2776 or 500640.5.peg.3334 or (500640.5.peg.3434 and 500640.5.peg.3847) or 500640.5.peg.632 or 500640.5.peg.968.
- Glycylphenylalanine + Water <-> Glycine + L-phenylalanine in the cytosol. Hydrolysis of Glycylphenylalanine (EC 3.4.11.2, 3.4.13), encoded by 500640.5.peg.2500 or 500640.5.peg.2592 or 500640.5.peg.2734 or 500640.5.peg.2776 or 500640.5.peg.3334 or (500640.5.peg.3434 and 500640.5.peg.3847) or 500640.5.peg.632 or 500640.5.peg.968.
- Glycylproline + Water <-> Glycine + L-proline in the cytosol. Hydrolysis of Prolylglycine (EC 3.4.13.18), encoded by 500640.5.peg.2500 or 500640.5.peg.2592 or 500640.5.peg.2734 or 500640.5.peg.2776 or 500640.5.peg.3334 or (500640.5.peg.3434 and 500640.5.peg.3847) or 500640.5.peg.632 or 500640.5.peg.968.
- Glycyl-L-tyrosine + Water <-> Glycine + L-tyrosine in the cytosol. Hydrolysis of Glycyl-L-tyrosine, encoded by 500640.5.peg.2500 or 500640.5.peg.2592 or 500640.5.peg.2734 or 500640.5.peg.2776 or 500640.5.peg.3334 or (500640.5.peg.3434 and 500640.5.peg.3847) or 500640.5.peg.632 or 500640.5.peg.968.
- Gly-Cys + Water -> L-cysteine + Glycine in the cytosol. Gly-Cys aminopeptidase, encoded by 500640.5.peg.2500 or 500640.5.peg.2592 or 500640.5.peg.2734 or 500640.5.peg.2776 or 500640.5.peg.3334 or (500640.5.peg.3434 and 500640.5.peg.3847) or 500640.5.peg.632 or 500640.5.peg.968.

Genes: 500640.5.peg.2500, 500640.5.peg.2592, 500640.5.peg.2734, 500640.5.peg.2776, 500640.5.peg.3334, 500640.5.peg.3434, 500640.5.peg.3847, 500640.5.peg.632, 500640.5.peg.968